One subsystem of Abiotrophia defectiva ATCC 49176 (MrKort/sbml-glpk_converter), a genome-scale metabolic model of Abiotrophia defectiva ATCC 49176: 4 reactions and 7 genes.

1. Acetoacetyl-CoA:acetate CoA-transferase, EC 6.2.1.16
   CoA + ATP + acetoacetate → Acetoacetyl-CoA + AMP + Diphosphate  (cytosol)
   Genes: unknown gene and (592010.4.peg.1070 or 592010.4.peg.907 or 592010.4.peg.584)

2. 2-Oxobutanoate formate lyase, EC 2.3.1.54
   CoA + 2-Oxobutanoate → Formate + Propanoyl-CoA  (cytosol)
   Genes: 592010.4.peg.969 or 592010.4.peg.968

3. Phosphate acetyltransferase, EC 2.3.1.8
   phosphate + Propanoyl-CoA → CoA + Propanoyl phosphate  (cytosol)
   Genes: 592010.4.peg.114

4. Propionate kinase, EC 2.7.2.1
   ADP + Propanoyl phosphate ⇌ ATP + propionate  (cytosol)
   Genes: 592010.4.peg.115

Subsystem: Propanoate metabolism